# One carbon pool by folate - Salmonella enterica subsp. enterica serovar Typhimurium SL1344
KEGG pathway sey00670
Organism: Salmonella enterica subsp. enterica serovar Typhimurium SL1344 (Prokaryotes > Bacteria > Enterobacteria > Salmonella)
The steps and any description are KEGG's general ones. This genome's genes are matched to them by orthology.
Class: Metabolism > Metabolism of cofactors and vitamins

[C1-unit interconversion, prokaryotes (module M00140, partly present)]
(1) Tetrahydrofolate <=> 5,10-Methylenetetrahydrofolate. 5,10-Methylenetetrahydrofolate + Glycine + H2O <=> Tetrahydrofolate + L-Serine (R00945, EC 2.1.2.1). Catalysed by glycine hydroxymethyltransferase: glyA (SL1344_2517).
(2) 5,10-Methylenetetrahydrofolate <=> 5,10-Methenyltetrahydrofolate. 5,10-Methylenetetrahydrofolate + NADP+ <=> 5,10-Methenyltetrahydrofolate + NADPH (R01220, EC 1.5.1.5). Catalysed by methylenetetrahydrofolate dehydrogenase (NADP+) / methenyltetrahydrofolate cyclohydrolase: folD (SL1344_0535).
(3) 5,10-Methenyltetrahydrofolate <=> 10-Formyltetrahydrofolate. 5,10-Methenyltetrahydrofolate + H2O <=> 10-Formyltetrahydrofolate + H+ (R01655, EC 3.5.4.9). Catalysed by methylenetetrahydrofolate dehydrogenase (NADP+) / methenyltetrahydrofolate cyclohydrolase: folD.
(4) 10-Formyltetrahydrofolate <=> Tetrahydrofolate. Reaction R00943. No gene is listed for this step.

[Further reactions]
  5-Methyltetrahydrofolate <=> Tetrahydrofolate. 5-Methyltetrahydrofolate + L-Homocysteine <=> Tetrahydrofolate + L-Methionine (R00946, EC 2.1.1.13). Catalysed by 5-methyltetrahydrofolate--homocysteine methyltransferase: metH (SL1344_4123).
  Tetrahydrofolate <=> 5,10-Methylenetetrahydrofolate. [Protein]-S8-aminomethyldihydrolipoyllysine + Tetrahydrofolate <=> Dihydrolipoylprotein + 5,10-Methylenetetrahydrofolate + Ammonia (R04125, EC 2.1.2.10). Catalysed by glycine cleavage system T protein (aminomethyltransferase): gcvT (SL1344_3031).
  5,10-Methylenetetrahydrofolate <=> Dihydrofolate. dUMP + 5,10-Methylenetetrahydrofolate <=> Dihydrofolate + dTMP (R02101, EC 2.1.1.45). Catalysed by thymidylate synthase: thyA (SL1344_2979).
  Dihydrofolate <=> Tetrahydrofolate. Tetrahydrofolate + NAD+ <=> Dihydrofolate + NADH + H+ (R00936, EC 1.5.1.3). Catalysed by dihydrofolate reductase: folA (SL1344_0088).
  Dihydrofolate <=> Tetrahydrofolate. Tetrahydrofolate + NADP+ <=> Dihydrofolate + NADPH + H+ (R00939, EC 1.5.1.3). Catalysed by dihydrofolate reductase: folA.
  5,10-Methylenetetrahydrofolate => 5-Methyltetrahydrofolate. 5-Methyltetrahydrofolate + NAD+ <=> 5,10-Methylenetetrahydrofolate + NADH + H+ (R07168, EC 1.5.1.54). Catalysed by methylenetetrahydrofolate reductase (NADH): metF (SL1344_4055).
  5,10-Methenyltetrahydrofolate => Folinic acid. Folinic acid <=> 5,10-Methenyltetrahydrofolate + H2O (R02300, EC 2.1.2.10). Catalysed by glycine cleavage system T protein (aminomethyltransferase): gcvT.
  Folinic acid => 5,10-Methenyltetrahydrofolate. ATP + Folinic acid + H+ <=> ADP + Orthophosphate + 5,10-Methenyltetrahydrofolate (R02301, EC 6.3.3.2). Catalysed by 5-formyltetrahydrofolate cyclo-ligase: ygfA (SL1344_3037).
  5,10-Methenyltetrahydrofolate => Tetrahydrofolate. 5'-Phosphoribosylglycinamide + 5,10-Methenyltetrahydrofolate + H2O <=> 5'-Phosphoribosyl-N-formylglycinamide + Tetrahydrofolate (R04326, EC 2.1.2.2). Catalysed by phosphoribosylglycinamide formyltransferase 1: purN (SL1344_2463).
  10-Formyltetrahydrofolate => Tetrahydrofolate. 10-Formyltetrahydrofolate + H2O <=> Formate + Tetrahydrofolate (R00944, EC 3.5.1.10). Catalysed by formyltetrahydrofolate deformylase: purU (SL1344_1687).
  10-Formyltetrahydrofolate => Tetrahydrofolate. L-Methionyl-tRNA + 10-Formyltetrahydrofolate <=> Tetrahydrofolate + N-Formylmethionyl-tRNA (R03940, EC 2.1.2.9). Catalysed by methionyl-tRNA formyltransferase: fmt (SL1344_3374).
  10-Formyltetrahydrofolate <=> Tetrahydrofolate. 10-Formyltetrahydrofolate + 5'-Phosphoribosylglycinamide <=> Tetrahydrofolate + 5'-Phosphoribosyl-N-formylglycinamide (R04325, EC 2.1.2.2). Catalysed by phosphoribosylglycinamide formyltransferase 1: purN.
  10-Formyltetrahydrofolate <=> Tetrahydrofolate. 10-Formyltetrahydrofolate + 1-(5'-Phosphoribosyl)-5-amino-4-imidazolecarboxamide <=> Tetrahydrofolate + 1-(5'-Phosphoribosyl)-5-formamido-4-imidazolecarboxamide (R04560, EC 2.1.2.3). Catalysed by phosphoribosylaminoimidazolecarboxamide formyltransferase / IMP cyclohydrolase: purH (SL1344_4115).
  Folate => Tetrahydrofolate. Tetrahydrofolate + 2 NAD+ <=> Folate + 2 NADH + 2 H+ (R00937, EC 1.5.1.3). Catalysed by dihydrofolate reductase: folA.
  Folate => Tetrahydrofolate. Tetrahydrofolate + 2 NADP+ <=> Folate + 2 NADPH + 2 H+ (R00940, EC 1.5.1.3). Catalysed by dihydrofolate reductase: folA.
  Folate <=> Dihydrofolate. Dihydrofolate + NAD+ <=> Folate + NADH + H+ (R02235, EC 1.5.1.3). Catalysed by dihydrofolate reductase: folA.
  Folate <=> Dihydrofolate. Dihydrofolate + NADP+ <=> Folate + NADPH + H+ (R02236, EC 1.5.1.3). Catalysed by dihydrofolate reductase: folA.

[Modules complete in this genome]
  Tetrahydrofolate biosynthesis, GTP => THF (M00126)
  Glycine cleavage system (M00621)
